Pathway: Biotin metabolism - Corynebacterium glutamicum R
KEGG pathway cgt00780
Organism: Corynebacterium glutamicum R (Prokaryotes > Bacteria > Actinomycetota > Corynebacterium)
The steps and any description are KEGG's general ones. This genome's genes are matched to them by orthology.
Class: Metabolism > Metabolism of cofactors and vitamins

[Biotin biosynthesis, pimeloyl-ACP/CoA => biotin (module M00123, partly present)]
Step 1: Pimeloyl-[acyl-carrier protein] => 8-Amino-7-oxononanoate. Reaction R10124. No gene is listed for this step.
Step 2: New starting compound: Pimeloyl-CoA => 8-Amino-7-oxononanoate. Reaction R03210. No gene is listed for this step.
Step 3: 8-Amino-7-oxononanoate => 7,8-Diaminononanoate. S-Adenosyl-L-methionine + 8-Amino-7-oxononanoate <=> S-Adenosyl-4-methylthio-2-oxobutanoate + 7,8-Diaminononanoate (R03231, EC 2.6.1.62). Catalysed by adenosylmethionine---8-amino-7-oxononanoate aminotransferase: cgR_2508.
Step 4: 7,8-Diaminononanoate => Dethiobiotin. ATP + 7,8-Diaminononanoate + CO2 <=> ADP + Orthophosphate + Dethiobiotin (R03182, EC 6.3.3.3). Catalysed by dethiobiotin synthetase: cgR_2509.
Step 5: Dethiobiotin => Biotin. Dethiobiotin + Sulfur donor + 2 S-Adenosyl-L-methionine + 2 e- + 2 H+ <=> Biotin + 2 L-Methionine + 2 5'-Deoxyadenosine (R01078, EC 2.8.1.6). Catalysed by biotin synthase: cgR_0092.

[Further reactions]
  3-Ketoglutaryl-[acp] methyl ester => 3-Hydroxyglutaryl-[acp] methyl ester. 3-Ketoglutaryl-[acp] methyl ester + NADPH + H+ <=> 3-Hydroxyglutaryl-[acp] methyl ester + NADP+ (R10116, EC 1.1.1.100). Catalysed by 3-oxoacyl-[acyl-carrier protein] reductase: cgR_0838, cgR_2297.
  3-Ketopimeloyl-[acp] methyl ester => 3-Hydroxypimeloyl-[acp] methyl ester. 3-Ketopimeloyl-[acp] methyl ester + NADPH + H+ <=> 3-Hydroxypimeloyl-[acp] methyl ester + NADP+ (R10120, EC 1.1.1.100). Catalysed by 3-oxoacyl-[acyl-carrier protein] reductase: cgR_0838, cgR_2297.
  8-Amino-7-(carboxyamino)nonanoate => Dethiobiotin. 8-Amino-7-(carboxyamino)nonanoate + ATP <=> Dethiobiotin + ADP + Orthophosphate (R12934, EC 6.3.3.3). Catalysed by dethiobiotin synthetase: cgR_2509.
  Biotin => Biotinyl-5'-AMP. ATP + Biotin <=> Diphosphate + Biotinyl-5'-AMP (R01074, EC 6.3.4.15). Catalysed by BirA family transcriptional regulator, biotin operon repressor / biotin---[acetyl-CoA-carboxylase] ligase: cgR_0829.
  Biotinyl-5'-AMP => Holo-[carboxylase]. Biotinyl-5'-AMP + Apo-[carboxylase] <=> AMP + Holo-[carboxylase] (R05145, EC 6.3.4.15). Catalysed by BirA family transcriptional regulator, biotin operon repressor / biotin---[acetyl-CoA-carboxylase] ligase: cgR_0829.
